160422_test (tlawrence3/Tasmanian-Devil): Exchange and demand reactions
Organism: Saccharomyces cerevisiae S288C
57 reactions.

Boundary reactions, extracellular space, both ways: 1 3 beta D Glucan; 2_Hydroxybutyrate; 2_methylbutyraldehyde; 2 methyl 1 butanol; 2_methylpropanal; 2_phenylethanol; 3 Carboxy 3 hydroxy 4 methylpentanoate; 3_Methylbutanal; 4_Aminobutanoate; Acetate; Acetaldehyde; Adenosine; L_Alanine; L_Arginine; L_Asparagine; L_Aspartate; R R 2 3 Butanediol; Citrate; CO2; dTTP; Ergosterol; Ethanol; Formate; D_Fructose; Fumarate; sn Glycero 3 phosphocholine; Glycine; Glycerol; H2O; H; L_Histidine; Hypoxanthine; Isoamyl_alcohol; isobutyl_alcohol; Indole 3 acetaldehyde; Indole 3 ethanol; D_Lactate; L_Lactate; L_Lysine; D_Mannose; L_Methionine; Ammonium; O2; Oxaloacetate; Ornithine; Phenylacetaldehyde; Adenosine 3 5 bisphosphate; L_Proline; Pyruvate; L_Sorbitol; Sulfite; Sulfate; L_Sorbose; Succinate; Thymine; Trehalose; tetradecanoate n C140.